One subsystem of blankName (saracardoso/Metabolic_Models), a genome-scale metabolic model of Homo sapiens: 4034 reactions and 586 genes (part 17 of 21).

reaction | equation | compartment | EC | gene rule | PMID
Transport of Adipoyl Carnitine | Adipoyl Carnitine [extracellular] <=> Adipoyl Carnitine [cytosol] | several | - | - | -
Transport of Octenoyl Carnitine | Octenoyl Carnitine [extracellular] => Octenoyl Carnitine [cytosol] | several | - | - | - Closed in the default model.
Transport of Octanoyl Carnitine | L-octanoylcarnitine [extracellular] <=> L-octanoylcarnitine [cytosol] | several | - | - | -
Transport of Suberyl Carnitine | Suberyl Carnitine [extracellular] <=> Suberyl Carnitine [cytosol] | several | - | - | -
Transport of Lauroyl Carnitine | Lauroyl Carnitine [extracellular] => Lauroyl Carnitine [cytosol] | several | - | - | - Closed in the default model.
Transport of Dodecenoyl Carnitine | Dodecenoyl Carnitine [extracellular] => Dodecenoyl Carnitine [cytosol] | several | - | - | - Closed in the default model.
Transport of Decadienoyl Carnitine | Decadienoyl Carnitine [extracellular] => Decadienoyl Carnitine [cytosol] | several | - | - | - Closed in the default model.
Transport of Isovaleryl Carnitine | Isovaleryl Carnitine [extracellular] => Isovaleryl Carnitine [cytosol] | several | - | - | - Closed in the default model.
Transport of Tetradecadienoyl Carnitine | Tetradecadienoyl Carnitine [extracellular] => Tetradecadienoyl Carnitine [cytosol] | several | - | - | - Closed in the default model.
Transport of Tetradecenoyl Carnitine | Tetradecenoyl Carnitine [extracellular] => Tetradecenoyl Carnitine [cytosol] | several | - | - | - Closed in the default model.
Intracellular Transport for Benzoyl-Glycine | hippurate [mitochondria] => hippurate [cytosol] | several | - | - | - Closed in the default model.
Transport of Hippurate (Benzoylglycine), Extracellular | hippurate [cytosol] <=> hippurate [extracellular] | several | - | - | -
Transport of Phenylacetylglycine, Mitochondrial | phenylacetylglycine [mitochondria] => phenylacetylglycine [cytosol] | several | - | - | - Closed in the default model.
Transport of phenylacetylglycine | phenylacetylglycine [cytosol] => phenylacetylglycine [extracellular] | several | - | - | 19072164 Closed in the default model.
Transport of Hexanoate (N-C6:0), Mitochondrial | Hexanoate (N-C6:0) [mitochondria] => Hexanoate (N-C6:0) [cytosol] | several | - | - | - Closed in the default model.
Transport of Hexanoate (N-C6:0), Extracellular | Hexanoate (N-C6:0) [cytosol] => Hexanoate (N-C6:0) [extracellular] | several | - | - | - Closed in the default model.
Transport of Hexanoate (N-C6:0), Peroxisome | Hexanoate (N-C6:0) [peroxisome] => Hexanoate (N-C6:0) [cytosol] | several | - | - | - Closed in the default model.
Intracellular Transport of Pacald | phenylacetaldehyde [cytosol] => phenylacetaldehyde [mitochondria] | several | - | - | - Closed in the default model.
Transport of Homocystine | L-Homocystine [cytosol] <=> L-Homocystine [extracellular] | several | - | - | -
3-Methoxytyramine Secretion via Secretory Vesicle (ATP Driven) | 3 3-methoxytyramine [cytosol] + 2 ATP [cytosol] + 2 H2O [cytosol] => 2 ADP [cytosol] + 2 H+ [cytosol] + 2 Pi [cytosol] + 3 3-methoxytyramine [extracellular] | several | - | - | 21749716
Homocysteine Transport, Extracellular | homocysteine [extracellular] <=> homocysteine [cytosol] | several | - | - | 21749716
Proton Diffusion | H+ [extracellular] => H+ [cytosol] | several | - | - | 21749716 Closed in the default model.
Thiamine Monophosphate Transport (Passive - Red Blood Cell) | thiamin-P [extracellular] => thiamin-P [cytosol] | several | - | - | 21749716 Closed in the default model.
Core4 (Mucin O-Glycan) Export | core 4 [Golgi apparatus] => core 4 [extracellular] | several | - | - | 25901891 Closed in the default model.
Core5 (Mucin O-Glycan) Export | core 5 [Golgi apparatus] => core 5 [extracellular] | several | - | - | 25901891 Closed in the default model.
Core7 (Mucin O-Glycan) Export | core 7 [Golgi apparatus] => core 7 [extracellular] | several | - | - | 25901891 Closed in the default model.
Core8 (Mucin O-Glycan) Export | core 8 [Golgi apparatus] => core 8 [extracellular] | several | - | - | 25901891 Closed in the default model.
Dst_Antigen (Mucin O-Glycan) Export | disialyl-T antigen [Golgi apparatus] => disialyl-T antigen [extracellular] | several | - | - | 25901891 Closed in the default model.
De-Fuc Form of Pa6 (W/O Peptide Linkage) Transport, Lysosome to Extracellular | de-Fuc form of PA6 (wo peptide linkage) [extracellular] => de-Fuc form of PA6 (wo peptide linkage) [cytosol] | several | - | - | 25901891 Closed in the default model.
Stn_Antigen (Mucin O-Glycan) Export | sialyl-Tn antigen [Golgi apparatus] => sialyl-Tn antigen [extracellular] | several | - | - | 25901891
Transport of F1Alpha, Lysosomal | F1alpha [extracellular] <=> F1alpha [lysosome] | several | 6.2.1.2 | - | -
Transport of F1Alpha, Golgi Apparatus | F1alpha [extracellular] => F1alpha [Golgi apparatus] | several | - | - | - Closed in the default model.
MAR08259 | F1alpha [Golgi apparatus] => F1alpha [lysosome] | several | - | - | - Closed in the default model.
Transport of gncore  1, Golgi Apparatus | glcnac-alpha-1,4-core 1 [Golgi apparatus] => glcnac-alpha-1,4-core 1 [cytosol] | several | - | - | - Closed in the default model.
Extracellular Transport of gncore  1 | glcnac-alpha-1,4-core 1 [cytosol] => glcnac-alpha-1,4-core 1 [extracellular] | several | - | - | - Closed in the default model.
Transport of 3-(4-Hydroxyphenyl)Lactate, Mitochondrial | 4-hydroxyphenyllactate [cytosol] + H+ [cytosol] => H+ [mitochondria] + 4-hydroxyphenyllactate [mitochondria] | several | - | - | - Closed in the default model.
Transport of 3-Hydroxy-Isobutyrate, Mitochondrial | 3-hydroxyisobutyrate [mitochondria] => 3-hydroxyisobutyrate [cytosol] | several | - | - | -
Transport of 3-Hydroxy-2-Methylpropanoate, Diffusion | 3-hydroxyisobutyrate [cytosol] <=> 3-hydroxyisobutyrate [extracellular] | several | 3.1.1.4 | - | -
Transport of 3-Hydroxypropionate, Mitochondrial | hydracrylate [cytosol] <=> hydracrylate [mitochondria] | several | - | - | -
Transport of N-Acetyl-L-Glutamate, Mitochondrial | N-acetyl-L-glutamate [cytosol] => N-acetyl-L-glutamate [mitochondria] | several | 6.2.1.2 | - | - Closed in the default model.
Transport of L-Homoserine, Mitochondrial | homoserine [mitochondria] => homoserine [cytosol] | several | - | - | - Closed in the default model.
Transport of Phosphatidyl Glycerol Phosphate, Mitochondrial | PGP-CL pool [mitochondria] => PGP-CL pool [cytosol] | several | 6.2.1.2 | - | - Closed in the default model.
Transport of O-Methylhippurate, Extracellular | O-methylhippurate [cytosol] <=> O-methylhippurate [extracellular] | several | - | - | 4436409
Transport of Prostaglandin E2, Endoplasmatic Reticulum | prostaglandin E2 [endoplasmic reticulum] => prostaglandin E2 [cytosol] | several | 6.2.1.2 | - | - Closed in the default model.
Transport of Prostaglandin E2, Mitochondrial | prostaglandin E2 [mitochondria] => prostaglandin E2 [cytosol] | several | - | - | - Closed in the default model.
Transport of 5Alpha-Cholest-7-En-3Beta-Ol, Endoplasmatic Reticulum | lathosterol [cytosol] => lathosterol [endoplasmic reticulum] | several | - | - | - Closed in the default model.
Transport of Phosphatidylglycerol, Endoplasmatic Reticulum | PG-CL pool [mitochondria] => PG-CL pool [cytosol] | several | - | - | - Closed in the default model.
Phosphatidylglycerol Transport | PG-CL pool [extracellular] <=> PG-CL pool [cytosol] | several | 3.1.3.18 | - | 2164460, 6290284
Phosphatidylglycerol Transport by ABCa3 | ATP [cytosol] + H2O [cytosol] + PG-CL pool [cytosol] => ADP [cytosol] + H+ [cytosol] + Pi [cytosol] + PG-CL pool [extracellular] | several | - | ABCA3 | - Closed in the default model.
Transport of Phosphorylase-Limit Dextrin | glycogenin G4G4 [cytosol] => glycogenin G4G4 [extracellular] | several | - | - | - Closed in the default model.
Transport of 3Alpha, 7Alpha-Dihydroxy-5Beta-Cholestanate, Active Transport | 3alpha,7alpha-dihydroxy-5beta-cholestanate [cytosol] + ATP [cytosol] + H2O [cytosol] => ADP [cytosol] + H+ [cytosol] + Pi [cytosol] + 3alpha,7alpha-dihydroxy-5beta-cholestanate [extracellular] | several | - | ABCB11 or ABCC3 or ABCC11 | 19498215 Closed in the default model.
Transport of 3Alpha, 7Alpha-Dihydroxy-5Beta-Cholestanate, Sodium Symport | 3alpha,7alpha-dihydroxy-5beta-cholestanate [cytosol] + Na+ [cytosol] <=> Na+ [extracellular] + 3alpha,7alpha-dihydroxy-5beta-cholestanate [extracellular] | several | - | SLC10A1 | 19498215
Transport of 3Alpha, 7Alpha, 12Alpha-Trihydroxy-5Beta-Cholestanoate, Active Transport | 3alpha,7alpha,12alpha-trihydroxy-5beta-cholestanate [cytosol] + ATP [cytosol] + H2O [cytosol] => ADP [cytosol] + H+ [cytosol] + Pi [cytosol] + 3alpha,7alpha,12alpha-trihydroxy-5beta-cholestanate [extracellular] | several | - | ABCB11 or ABCC3 or ABCC11 | 19498215 Closed in the default model.
Transport of 3Alpha, 7Alpha, 12Alpha-Trihydroxy-5Beta-Cholestanoate, Sodium Symport | 3alpha,7alpha,12alpha-trihydroxy-5beta-cholestanate [cytosol] + Na+ [cytosol] <=> Na+ [extracellular] + 3alpha,7alpha,12alpha-trihydroxy-5beta-cholestanate [extracellular] | several | - | SLC10A1 | 19498215
Transport of 5Beta-Cholestane-3Alpha, 7Alpha, 26-Triol, Active Transport | 5beta-cholestane-3alpha,7alpha,26-triol [cytosol] + ATP [cytosol] + H2O [cytosol] => ADP [cytosol] + H+ [cytosol] + Pi [cytosol] + 5beta-cholestane-3alpha,7alpha,26-triol [extracellular] | several | - | ABCB11 or ABCC3 or ABCC11 | 19498215 Closed in the default model.
Transport of 5Beta-Cholestane-3Alpha, 7Alpha, 26-Triol, Sodium Symport | 5beta-cholestane-3alpha,7alpha,26-triol [cytosol] + Na+ [cytosol] => Na+ [extracellular] + 5beta-cholestane-3alpha,7alpha,26-triol [extracellular] | several | - | SLC10A1 | 19498215 Closed in the default model.
Transport of 7-Ketolithocholate, Active Transport | ATP [cytosol] + H2O [cytosol] + 7-Ketolithocholate [cytosol] => ADP [cytosol] + H+ [cytosol] + Pi [cytosol] + 7-Ketolithocholate [extracellular] | several | - | ABCB11 or ABCC3 or ABCC11 | 19498215 Closed in the default model.
Transport of 7-Ketolithocholate, Sodium Symport | Na+ [cytosol] + 7-Ketolithocholate [cytosol] => Na+ [extracellular] + 7-Ketolithocholate [extracellular] | several | - | SLC10A1 | 19498215 Closed in the default model.
Transport of Glycylleucine by the Apical Pept1 Amino Acid Transporters | H+ [extracellular] + Glycylleucine [extracellular] => H+ [cytosol] + Glycylleucine [cytosol] | several | - | SLC15A1 | 7858848, 14965252, 14977407, 10330047 Closed in the default model.
Hydrolysis of Glycylleucine | H2O + Glycylleucine => glycine + leucine | cytosol | - | DPEP1 or CNDP2 | 4074331, 964683 Closed in the default model.
Transport of Phenylpyruvate via Proton Symport | H+ [extracellular] + phenylpyruvate [extracellular] <=> H+ [cytosol] + phenylpyruvate [cytosol] | several | - | SLC16A7 or SLC16A3 or SLC16A1 | 4418160
Transport of Phenylpyruvate via Proton Symport, Mitochondrial | H+ [mitochondria] + phenylpyruvate [mitochondria] <=> H+ [cytosol] + phenylpyruvate [cytosol] | several | - | MPC1 and MPC2 | 22883228, 25748677
Transport 3-Methoxy-4-Hydroxymandelate, Extracellular | vanillylmandelate [cytosol] => vanillylmandelate [extracellular] | several | - | - | 15317907
Transport of Glyoxylate, Extracellular | glyoxalate [cytosol] => glyoxalate [extracellular] | several | - | - | 17055076, 23966945
2-Methylbutyrylglycine Transport, Mitochondrial | 2-methylbutyrylglycine [mitochondria] => 2-methylbutyrylglycine [cytosol] | several | - | - | - Closed in the default model.
3-Methyl-Crotonyl-Glycine Transport, Mitochondrial | 3-methylcrotonoylglycine [mitochondria] => 3-methylcrotonoylglycine [cytosol] | several | - | - | - Closed in the default model.
Isovalerylglycine Transport, Mitochondrial | isovalerylglycine [mitochondria] => isovalerylglycine [cytosol] | several | - | - | -
Transport of N-Acetyl-Tyrosine into Cytosol | N-Acetyl-Tyrosine [mitochondria] => N-Acetyl-Tyrosine [cytosol] | several | - | - | 7705801, 2507878, 11005799 Closed in the default model.
Secretion of N-Acetyl-Tyrosine | N-Acetyl-Tyrosine [cytosol] => N-Acetyl-Tyrosine [extracellular] | several | - | - | 7705801, 2507878, 11005799 Closed in the default model.
Transport of Succinylacetone | Succinylacetone [cytosol] => Succinylacetone [extracellular] | several | - | - | -
Transport of Acetyl-Vanilalanine | N-Acetylvanilalanine [mitochondria] => N-Acetylvanilalanine [cytosol] | several | - | - | - Closed in the default model.
Secretion of Acetyl-Vanilalanine | N-Acetylvanilalanine [cytosol] => N-Acetylvanilalanine [extracellular] | several | - | - | - Closed in the default model.
Secretion of Vanil-Lactate | Vanil-Lactate [cytosol] => Vanil-Lactate [extracellular] | several | - | - | - Closed in the default model.
Transport of 2-Hydroxy-3-Methyl-Valerate | 2-Hydroxy-3-Methyl-Valerate [cytosol] => 2-Hydroxy-3-Methyl-Valerate [extracellular] | several | - | - | - Closed in the default model.
Transport of 2-Hydroxy-Isovalerate | 2-Hydroxy-Isovalerate [cytosol] <=> 2-Hydroxy-Isovalerate [extracellular] | several | - | - | -
Transport of 2-Methyl-3-Hydroxy-Butyrate, Mitochondrial | 2-Methyl-3-Hydroxy-Butyrate [mitochondria] => 2-Methyl-3-Hydroxy-Butyrate [cytosol] | several | - | - | - Closed in the default model.
Transport of 2-Methyl-3-Hydroxy-Butyrate, Extracellular | 2-Methyl-3-Hydroxy-Butyrate [cytosol] => 2-Methyl-3-Hydroxy-Butyrate [extracellular] | several | - | - | - Closed in the default model.
Transport of 2-Methyl-3-Oxo-Valerate, Mitochondrial | 2-Methyl-3-Oxo-Valerate [mitochondria] => 2-Methyl-3-Oxo-Valerate [cytosol] | several | - | - | - Closed in the default model.
Transport of 2-Methyl-3-Hydroxy-Valerate | 2-Methyl-3-Hydroxy-Valerate [cytosol] => 2-Methyl-3-Hydroxy-Valerate [extracellular] | several | - | - | - Closed in the default model.
Transport of 3-Hydroxy-3-Methyl-Glutarate | 3-Hydroxy-3-Methyl-Glutarate [cytosol] => 3-Hydroxy-3-Methyl-Glutarate [extracellular] | several | - | - | -
Transport of 3-Methyl-Glutaconate, Mitochondrial | 3-Methyl-Glutaconate [mitochondria] => 3-Methyl-Glutaconate [cytosol] | several | - | - | - Closed in the default model.
Transport of 3-Methyl-Glutaconate, Extracellular | 3-Methyl-Glutaconate [cytosol] => 3-Methyl-Glutaconate [extracellular] | several | - | - | - Closed in the default model.
Transport of 3-Methyl-Glutarate | 3-Methyl-Glutarate [cytosol] => 3-Methyl-Glutarate [extracellular] | several | - | - | - Closed in the default model.
Transport of Propionyl-Glycine, Mitochondrial | Propionyl-Glycine [mitochondria] => Propionyl-Glycine [cytosol] | several | - | - | - Closed in the default model.
Transport of Propionyl-Glycine, Extracellular | Propionyl-Glycine [cytosol] => Propionyl-Glycine [extracellular] | several | - | - | - Closed in the default model.
Transport of Mevalonate-Lactone | Mevalonate-Lactone [cytosol] => Mevalonate-Lactone [extracellular] | several | - | - | 11522061 Closed in the default model.
Transport of Tiglylglycine, Mitochondrial | Tiglyl Glycine [mitochondria] => Tiglyl Glycine [cytosol] | several | - | - | - Closed in the default model.
Transport of Tiglylglycine, Extracellular | Tiglyl Glycine [cytosol] => Tiglyl Glycine [extracellular] | several | - | - | - Closed in the default model.
Transport of 3-Hydroxy-Glutarate, Mitochondrial | 3-Hydroxy-Glutarate [mitochondria] => 3-Hydroxy-Glutarate [cytosol] | several | - | - | 16573641, 18348873, 16111821
Transport of 3-Hydroxy-Glutarate, Extracellular | 3-Hydroxy-Glutarate [cytosol] => 3-Hydroxy-Glutarate [extracellular] | several | - | - | 16573641, 18348873, 16111821 Closed in the default model.
Transport of Glutaconate, Mitochondrial | Glutaconate [mitochondria] => Glutaconate [cytosol] | several | - | - | 15922108 Closed in the default model.
Transport of Glutaconate, Extracellular | Glutaconate [cytosol] => Glutaconate [extracellular] | several | - | - | 15922108 Closed in the default model.
Transport of 3-Hydroxy-Isovalerate, Mitochondrial | 3-Hydroxyisovaleric Acid [mitochondria] => 3-Hydroxyisovaleric Acid [cytosol] | several | - | - | 4684367, 7116632 Closed in the default model.
Transport of 3-Hydroxy-Isovalerate, Extracellular | 3-Hydroxyisovaleric Acid [cytosol] => 3-Hydroxyisovaleric Acid [extracellular] | several | - | - | 4684367, 7116632 Closed in the default model.
Transport of 3-Hydroxy-Adipate, Peroxisomal | 3-Hydroxy-Adipate [peroxisome] => 3-Hydroxy-Adipate [cytosol] | several | - | - | 2739576 Closed in the default model.
Transport of 3-Hydroxy-Adipate, Extracellular | 3-Hydroxy-Adipate [cytosol] => 3-Hydroxy-Adipate [extracellular] | several | - | - | 2739576 Closed in the default model.
Transportof 3-Hydroxy-Sebacic Acid, Peroxisomal | 3-Hydroxy-Sebacic Acid [peroxisome] => 3-Hydroxy-Sebacic Acid [cytosol] | several | - | - | 8295400, 14708889, 1444166 Closed in the default model.
Transport of 3-Hydroxy-Sebacic Acid, Extracellular | 3-Hydroxy-Sebacic Acid [cytosol] => 3-Hydroxy-Sebacic Acid [extracellular] | several | 2.3.1.1 | - | 8295400, 14708889, 1444166 Closed in the default model.
Transport of 3-Hydoxy-Suberic Acid, Peroxisomal | 3-Hydoxy-Suberic Acid [peroxisome] => 3-Hydoxy-Suberic Acid [cytosol] | several | - | - | 2001377 Closed in the default model.
Transport of 3-Hydoxy-Suberic Acid, Extracellular | 3-Hydoxy-Suberic Acid [cytosol] => 3-Hydoxy-Suberic Acid [extracellular] | several | - | - | 2001377 Closed in the default model.
Transport of 5-Hydroxy-Hexanoate, Extracellular | 5-Hydroxyhexanoic Acid [cytosol] => 5-Hydroxyhexanoic Acid [extracellular] | several | 2.6.1.2 | - | 8371066 Closed in the default model.
Transport of 7-Hydroxy-Octanoate, Extracellular | 7-Hydroxy-Octanoate [cytosol] => 7-Hydroxy-Octanoate [extracellular] | several | - | - | 8799296, 2094705 Closed in the default model.
Transport of Ethylmalonic Acid | Ethylmalonic Acid [cytosol] => Ethylmalonic Acid [extracellular] | several | - | - | 500826, 8283379, 22133302, 8725270 Closed in the default model.
Transport of Hexanoyl-Glycine | Hexanoyl-Glycine [cytosol] => Hexanoyl-Glycine [extracellular] | several | - | - | 500826, 8283379, 22133302, 8725270 Closed in the default model.
Transport of Methyl-Succinate | Methyl-Succinate [cytosol] => Methyl-Succinate [extracellular] | several | - | - | 8799296, 2094705 Closed in the default model.
Transport of Suberyl-Glycine | Suberyl-Glycine [cytosol] => Suberyl-Glycine [extracellular] | several | - | - | 2775902, 947635 Closed in the default model.
Transport of 4-Hydroxy-Butyrate, Mitochondrial | 4-Hydroxy-Butyrate [mitochondria] => 4-Hydroxy-Butyrate [cytosol] | several | - | - | 9553943, 3126356
Transport of 4-Hydroxy-Butyrate, Extracellular | 4-Hydroxy-Butyrate [cytosol] => 4-Hydroxy-Butyrate [extracellular] | several | - | - | 9553943, 3126356
1-Alkyl 2-Acylglycerol 3-Phosphocholine Transport | 1-alkyl-2-lysoglycerol-3-phosphocholine [cytosol] + ATP [cytosol] + H2O [cytosol] => 1-alkyl-2-lysoglycerol-3-phosphocholine [extracellular] + ADP [cytosol] + H+ [cytosol] + Pi [cytosol] | several | 3.6.3.44, 3.6.3.1 | ABCB4 or ATP8B1 or ATP8B2 or ABCA1 or ATP10A | 9070263, 11355874, 25947375 Closed in the default model.
Transport of 1-Alkyl 2-Acteylglycerol 3-Phosphocholine | 2-acetyl-1-alkyl-sn-glycero-3-phosphocholine [cytosol] + ATP [cytosol] + H2O [cytosol] => 2-acetyl-1-alkyl-sn-glycero-3-phosphocholine [extracellular] + ADP [cytosol] + H+ [cytosol] + Pi [cytosol] | several | 3.6.3.44, 3.6.3.1 | ABCB4 or ATP8B1 or ATP8B2 or ABCA1 or ATP10A | 9070263, 11355874, 25947375 Closed in the default model.
Transport of Sphingomyeline | SM pool [cytosol] => SM pool [extracellular] | several | - | - | - Closed in the default model.
Extracellular Transport of Digalactosylceramidesulfate, Active Transport | ATP [cytosol] + digalactosylceramidesulfate [cytosol] + H2O [cytosol] => ADP [cytosol] + digalactosylceramidesulfate [extracellular] + H+ [cytosol] + Pi [cytosol] | several | 3.6.3.44 | ABCB1 or ABCC1 | - Closed in the default model.
Extracellular Transport of Sphingomyeline, Active Transport | ATP [cytosol] + H2O [cytosol] + SM pool [cytosol] => ADP [cytosol] + H+ [cytosol] + Pi [cytosol] + SM pool [extracellular] | several | 3.6.3.44 | ABCB1 or ABCC1 | -
Transport of 2-Hydroxy-Glutarate, Extracellular | 2-Hydroxy-Glutarate [cytosol] => 2-Hydroxy-Glutarate [extracellular] | several | - | - | 16573641 Closed in the default model.
Transport of Glutarate, Extracellular | Glutarate [cytosol] => Glutarate [extracellular] | several | - | - | - Closed in the default model.
Transport of 7Z, 10Z-Hexadecadienoic Acid into Cytosol | 7Z,10Z-Hexadecadienoic Acid [mitochondria] + H+ [inner mitochondria] => H+ [mitochondria] + 7Z,10Z-Hexadecadienoic Acid [cytosol] | several | - | UCP1 | 20388489, 18628202, 11446442, 10428973 Closed in the default model.
Transport of 7Z, 10Z-Hexadecadienoic Acid into Extracellular Space | ATP [cytosol] + H2O [cytosol] + 7Z,10Z-Hexadecadienoic Acid [cytosol] => ADP [cytosol] + H+ [cytosol] + Pi [cytosol] + 7Z,10Z-Hexadecadienoic Acid [extracellular] | several | - | - | 24653705, 9831619, 5555776, 23104810 Closed in the default model.
Transport of 7, 10, 13-Hexadecatrienoic Acid into Cytosol | (Z,Z,Z)-7,10,13-Hexadecatrienoic Acid [mitochondria] + H+ [inner mitochondria] => H+ [mitochondria] + (Z,Z,Z)-7,10,13-Hexadecatrienoic Acid [cytosol] | several | - | UCP1 | 20388489, 18628202, 11446442, 10428973 Closed in the default model.
Transport of 7, 10, 13-Hexadecatrienoic Acid into Extracellular Space | ATP [cytosol] + H2O [cytosol] + (Z,Z,Z)-7,10,13-Hexadecatrienoic Acid [cytosol] => ADP [cytosol] + H+ [cytosol] + Pi [cytosol] + (Z,Z,Z)-7,10,13-Hexadecatrienoic Acid [extracellular] | several | - | - | 24653705, 9831619, 5555776, 23104810 Closed in the default model.
Transport of Trans-Delta-2-Heptadecanoic Acid, Mitochondrial | Trans-Delta-2-Heptadecanoic Acid [mitochondria] + H+ [inner mitochondria] => H+ [mitochondria] + Trans-Delta-2-Heptadecanoic Acid [cytosol] | several | - | UCP1 | 20388489, 18628202, 11446442, 10428973 Closed in the default model.
Transport of Trans-Delta-2-Heptadecanoic Acid, Extracellular | ATP [cytosol] + H2O [cytosol] + Trans-Delta-2-Heptadecanoic Acid [cytosol] => ADP [cytosol] + H+ [cytosol] + Pi [cytosol] + Trans-Delta-2-Heptadecanoic Acid [extracellular] | several | - | - | 24653705, 9831619, 5555776, 23104810 Closed in the default model.
Transport of Trans, Cis, Cis-2, 11, 14-Eicosatrienoic Acid | ATP [cytosol] + H2O [cytosol] + Trans,Cis,Cis-2,11,14-Eicosatrienoic Acid [cytosol] => ADP [cytosol] + H+ [cytosol] + Pi [cytosol] + Trans,Cis,Cis-2,11,14-Eicosatrienoic Acid [extracellular] | several | - | - | - Closed in the default model.
Transport of 5, 8, 11, 14, 17-Eicosapentenoic Acid, Mitochondrial | 5,8,11,14,17-Eicosapentenoic Acid [mitochondria] + H+ [inner mitochondria] => H+ [mitochondria] + 5,8,11,14,17-Eicosapentenoic Acid [cytosol] | several | - | UCP1 | 20388489, 18628202, 11446442, 10428973 Closed in the default model.
Transport of 5, 8, 11, 14, 17-Eicosapentenoic Acid, Extracellular Space | ATP [cytosol] + H2O [cytosol] + 5,8,11,14,17-Eicosapentenoic Acid [cytosol] => ADP [cytosol] + H+ [cytosol] + Pi [cytosol] + 5,8,11,14,17-Eicosapentenoic Acid [extracellular] | several | - | - | 24653705, 9831619, 5555776, 23104810 Closed in the default model.
Transport of Androst-4-Ene-3, 17-Dione, Extracellular | 4-androstene-3,17-dione [cytosol] + ATP [cytosol] + H2O [cytosol] => ADP [cytosol] + H+ [cytosol] + Pi [cytosol] + 4-androstene-3,17-dione [extracellular] | several | - | ABCB1 | 15290871
Transport of 5Alpha-Androstane-3Alpha, 17Beta-Diol, Extracellular | 5alpha-androstane-3alpha,17beta-diol [cytosol] + ATP [cytosol] + H2O [cytosol] => ADP [cytosol] + H+ [cytosol] + Pi [cytosol] + 5alpha-androstane-3alpha,17beta-diol [extracellular] | several | - | ABCB1 | 15290871
Transport of 2-Hydroxyestradiol-17Beta, Extracellular | 2-hydroxyestradiol-17beta [cytosol] + ATP [cytosol] + H2O [cytosol] => ADP [cytosol] + H+ [cytosol] + Pi [cytosol] + 2-hydroxyestradiol-17beta [extracellular] | several | - | ABCB1 | 15290871 Closed in the default model.
Transport of 2-Methoxyestrone, Extracellular | 2-methoxyestrone [cytosol] + ATP [cytosol] + H2O [cytosol] => ADP [cytosol] + H+ [cytosol] + Pi [cytosol] + 2-methoxyestrone [extracellular] | several | - | ABCB1 | 15290871 Closed in the default model.
Transport of 2-Methoxyestradiol-17Beta, Extracellular | 2-methoxyestradiol-17beta [cytosol] + ATP [cytosol] + H2O [cytosol] => ADP [cytosol] + H+ [cytosol] + Pi [cytosol] + 2-methoxyestradiol-17beta [extracellular] | several | - | ABCB1 | 15290871
Transport of 21-Hydroxyallopregnanolone, Extracellular | 21-hydroxyallopregnanolone [cytosol] + ATP [cytosol] + H2O [cytosol] => ADP [cytosol] + H+ [cytosol] + Pi [cytosol] + 21-hydroxyallopregnanolone [extracellular] | several | - | ABCB1 | 15290871
Transport of 11-Deoxycortisol, Extracellular | 11-deoxycortisol [cytosol] + ATP [cytosol] + H2O [cytosol] => ADP [cytosol] + H+ [cytosol] + Pi [cytosol] + 11-deoxycortisol [extracellular] | several | - | ABCB1 | 15290871
Transport of 11-Deoxycorticosterone, Extracellular | 11-deoxycorticosterone [cytosol] + ATP [cytosol] + H2O [cytosol] => ADP [cytosol] + H+ [cytosol] + Pi [cytosol] + 11-deoxycorticosterone [extracellular] | several | - | ABCB1 | 15290871
Transport of Pregnenolone, Extracellular | ATP [cytosol] + H2O [cytosol] + pregnenolone [cytosol] => ADP [cytosol] + H+ [cytosol] + Pi [cytosol] + pregnenolone [extracellular] | several | - | ABCB1 | 15290871
Transport of Allopregnanolone, Extracellular | allopregnanolone [cytosol] + ATP [cytosol] + H2O [cytosol] => ADP [cytosol] + H+ [cytosol] + Pi [cytosol] + allopregnanolone [extracellular] | several | - | ABCB1 | 15290871
Transport of 17Alpha-Hydroxyprogesterone, Extracellular | 17alpha-hydroxyprogesterone [cytosol] + ATP [cytosol] + H2O [cytosol] => ADP [cytosol] + H+ [cytosol] + Pi [cytosol] + 17alpha-hydroxyprogesterone [extracellular] | several | - | ABCB1 | 15290871
Transport of 17Alpha-Hydroxypregnenolone, Extracellular | 17alpha-hydroxypregnenolone [cytosol] + ATP [cytosol] + H2O [cytosol] => ADP [cytosol] + H+ [cytosol] + Pi [cytosol] + 17alpha-hydroxypregnenolone [extracellular] | several | - | ABCB1 | 15290871
Transport of 5Alpha-Pregnane-3, 20-Dione, Extracellular | 5alpha-pregnane-3,20-dione [cytosol] + ATP [cytosol] + H2O [cytosol] => ADP [cytosol] + H+ [cytosol] + Pi [cytosol] + 5alpha-pregnane-3,20-dione [extracellular] | several | - | ABCB1 | 15290871
Transport of Pregnenolone Sulfate, Extracellular | ATP [cytosol] + H2O [cytosol] + pregnenolone sulfate [cytosol] => ADP [cytosol] + H+ [cytosol] + Pi [cytosol] + pregnenolone sulfate [extracellular] | several | - | ABCB1 | 15290871
Transport of 17Alpha-Hydroxypregnenolone Sulfate, Extracellular | 17alpha-hydroxypregnenolone sulfate [cytosol] + ATP [cytosol] + H2O [cytosol] => ADP [cytosol] + H+ [cytosol] + Pi [cytosol] + 17alpha-hydroxypregnenolone sulfate [extracellular] | several | - | ABCB1 | 15290871
Transport (ATP-Dependent) into Extracellular Space | 4-hydroxy-2-nonenal [cytosol] + ATP [cytosol] + H2O [cytosol] => ADP [cytosol] + H+ [cytosol] + Pi [cytosol] + 4-hydroxy-2-nonenal [extracellular] | several | 3.6.3.44 | ABCC1 | 17121932
Transport by Glut-5 Transporter into Extracellular Space | D-glucarate [extracellular] => D-glucarate [cytosol] | several | - | SLC2A5 | 23084044 Closed in the default model.
2-Hydroxyphenylacetate Proton Symport, Cytosol | 2-hydroxyphenylacetate [cytosol] + H+ [cytosol] <=> H+ [extracellular] + 2-hydroxyphenylacetate [extracellular] | several | 3.6.3.44 | SLC16A1 | 15686408
N (8)-Acetylspermidinium Transport, Cytosol | N8-acetylspermidine [cytosol] <=> N8-acetylspermidine [extracellular] | several | - | SLC22A1 | 23851697
Facilitated Diffusion Through Uniport Oct1 into Extracellular Space | N-methylhistamine [cytosol] => N-methylhistamine [extracellular] | several | 3.6.3.44 | SLC22A3 | 12883891, 16648665 Closed in the default model.
Facilitated Diffusion Through Uniport Oct2 into Extracellular Space | N-methylsalsolinol [cytosol] => N-methylsalsolinol [extracellular] | several | - | SLC22A2 | 17460754 Closed in the default model.
Transport by Pmat Transporter into Extracellular Space | H+ [cytosol] + N-methylsalsolinol [cytosol] <=> H+ [extracellular] + N-methylsalsolinol [extracellular] | several | 3.6.3.44 | SLC29A4 | 26376205
Facilitated Diffusion Through Uniport Oct2 into Extracellular Space | salsolinol [cytosol] <=> salsolinol [extracellular] | several | 3.6.3.44 | SLC22A2 | 17460754
Transport by Monocarboxylate Transporter-2 into Extracellular Space | H+ [extracellular] + 2-oxobutyrate [extracellular] <=> 2-oxobutyrate [cytosol] + H+ [cytosol] | several | - | SLC16A7 | 9786900, 17502341
MAR05348 | 2-oxobutyrate [cytosol] + H+ [cytosol] => 2-oxobutyrate [mitochondria] + H+ [mitochondria] | several | - | SLC16A8 or SLC16A6 or SLC16A7 or SLC16A3 or SLC16A1 or SLC16A4 or SLC16A5 | 12107270, 12739169, 12829793, 17245649, 18375207, 8476015, 8557697, 9786900
MAR05349 | 2-oxobutyrate [mitochondria] + H+ [inner mitochondria] => 2-oxobutyrate [cytosol] + H+ [mitochondria] | several | - | SLC16A8 or SLC16A6 or SLC16A7 or SLC16A3 or SLC16A1 or SLC16A4 or SLC16A5 | 17603022, 6240978, 7876265 Closed in the default model.
Transport by ABCg2 into Extracellular Space | ATP [cytosol] + H2O [cytosol] + protoporphyrin [cytosol] => ADP [cytosol] + H+ [cytosol] + Pi [cytosol] + protoporphyrin [extracellular] | several | 3.6.3.44 | ABCG2 | 20705604
Tyraminium Proton Symport, Cytosol | H+ [cytosol] + tyramine [cytosol] <=> H+ [extracellular] + tyramine [extracellular] | several | 3.6.3.44 | SLC29A4 | 16099839
Tryptaminium Transport, Cytosol | H+ [cytosol] + tryptamine [cytosol] => H+ [extracellular] + tryptamine [extracellular] | several | - | SLC29A4 | 16099839, 22396231 Closed in the default model.
Transport in via Sodium Symport into Extracellular Space | Na+ [extracellular] + selenomethionine [extracellular] => Na+ [cytosol] + selenomethionine [cytosol] | several | - | (CLTRN and SLC6A19) or (ACE2 and SLC6A19) or SLC38A1 or SLC38A2 or SLC22A5 or SLC6A14 | 2723818 Closed in the default model.
Assumed Passive Diffusion into Extracellular Space | selenomethionine [extracellular] <=> selenomethionine [cytosol] | several | - | - | -
Transport (ATP-Dependent) into Extracellular Space | 5(S)-HEPE [cytosol] + ATP [cytosol] + H2O [cytosol] => ADP [cytosol] + H+ [cytosol] + Pi [cytosol] + 5(S)-HEPE [extracellular] | several | - | ABCC1 or ABCC4 | 18353444, 23945567
Transport (ATP-Dependent) into Extracellular Space | 5,15-DiHETE [cytosol] + ATP [cytosol] + H2O [cytosol] => ADP [cytosol] + H+ [cytosol] + Pi [cytosol] + 5,15-DiHETE [extracellular] | several | 3.6.3.44 | ABCC1 or ABCC4 | 18353444, 23945567
Transport (ATP-Dependent) into Extracellular Space | 15-deoxy-prostaglandin J2 [cytosol] + ATP [cytosol] + H2O [cytosol] => ADP [cytosol] + H+ [cytosol] + Pi [cytosol] + 15-deoxy-prostaglandin J2 [extracellular] | several | - | ABCC1 or ABCC4 | 12835412, 18353444
Transport (ATP-Dependent) into Extracellular Space | 11-dehydro-thromboxane B2 [cytosol] + ATP [cytosol] + H2O [cytosol] => ADP [cytosol] + H+ [cytosol] + Pi [cytosol] + 11-dehydro-thromboxane B2 [extracellular] | several | 3.6.3.44 | ABCC1 or ABCC4 | 12835412, 18353444
Transport by Ent1/Ent2 into Extracellular Space | quinonoid dihydrobiopterin [extracellular] <=> quinonoid dihydrobiopterin [cytosol] | several | - | SLC29A1 or SLC29A2 | 20956085
Export Mediated by ATP Binding Cassette (ABC) Transporters | ATP [cytosol] + H2O [cytosol] + sphingosine-1-phosphate [cytosol] => ADP [cytosol] + H+ [cytosol] + Pi [cytosol] + sphingosine-1-phosphate [extracellular] | several | 3.6.3.44 | ABCC1 or ABCA1 | - Closed in the default model.
Tyraminium Transport, Cytosol | tyramine [cytosol] => tyramine [extracellular] | several | 3.6.3.44 | SLC22A2 or SLC22A3 or SLC22A1 | 16722235 Closed in the default model.
Facilitated Diffusion Through Uniport Octs Transporters into Extracellular Space | 1,3-diaminopropane [cytosol] <=> 1,3-diaminopropane [extracellular] | several | - | SLC22A2 or SLC22A3 or SLC22A1 | 23458604, 21128598
(3, 4-Dihydroxyphenyl)Acetate (Dopac) Transport, Cytosol | 3,4-dihydroxyphenylacetate [cytosol] <=> 3,4-dihydroxyphenylacetate [extracellular] | several | - | SLC22A8 or SLC22A6 | 14737013
3, 4-Dihydroxymandelate Transport, Cytosol | 3,4-dihydroxymandelate [cytosol] <=> 3,4-dihydroxymandelate [extracellular] | several | - | SLC22A8 or SLC22A6 | 14737013
5-Methoxytryptophol Transport, Cytosol | 5-methoxytryptophol [cytosol] <=> 5-methoxytryptophol [extracellular] | several | - | SLC22A8 or SLC22A6 | 14737013
Transport of Isobutyrylglycine into Cytosol | isobutyrylglycine [mitochondria] => isobutyrylglycine [cytosol] | several | - | - | 20836999 Closed in the default model.
Transport of Isobutyrylglycine into Extracellular Space | isobutyrylglycine [cytosol] => isobutyrylglycine [extracellular] | several | 3.1.2.2 | - | 20836999 Closed in the default model.
Transport of N-Acetyl-L-Cysteine into Cytosol | N-acetyl-L-cysteine [mitochondria] <=> N-acetyl-L-cysteine [cytosol] | several | - | - | -
Transport of N-Acetyl-L-Cysteine into Extracellular Space | N-acetyl-L-cysteine [cytosol] <=> N-acetyl-L-cysteine [extracellular] | several | - | - | -
Transport of Trans-4-Coumarate, Mitochondrial | 4-coumarate [mitochondria] => 4-coumarate [cytosol] | several | - | - | - Closed in the default model.
Transport of 4-Hydroxybenzoate, Extracellular Space | 4-hydroxybenzoate [cytosol] => 4-hydroxybenzoate [extracellular] | several | - | - | -
Transport of Succinic Semialdehyde, Mitochondrial | succinate semialdehyde [mitochondria] => succinate semialdehyde [cytosol] | several | - | - | - Closed in the default model.
Transport of Succinic Semialdehyde, Extracellular Space | succinate semialdehyde [cytosol] => succinate semialdehyde [extracellular] | several | 3.1.2.2 | - | - Closed in the default model.
Transport of 15(R)-HEPE, Endoplasmatic Reticulum, Active Transport | 15(R)-HEPE [endoplasmic reticulum] + ATP [endoplasmic reticulum] + H2O [endoplasmic reticulum] => 15(R)-HEPE [cytosol] + ADP [endoplasmic reticulum] + H+ [endoplasmic reticulum] + Pi [endoplasmic reticulum] | several | - | - | 24653705, 9831619, 5555776, 23104810 Closed in the default model.
Transport of 15(R)-HEPE, Extracellular Space, Active Transport | 15(R)-HEPE [cytosol] + ATP [cytosol] + H2O [cytosol] => ADP [cytosol] + H+ [cytosol] + Pi [cytosol] + 15(R)-HEPE [extracellular] | several | 3.1.2.2 | - | 24653705, 9831619, 5555776, 23104810
Transport of Succinic Semialdehyde, Mitochondrial | ecgonine-methyl ester [endoplasmic reticulum] <=> ecgonine-methyl ester [cytosol] | several | - | - | -
Transport of Succinic Semialdehyde, Extracellular Space | ecgonine-methyl ester [cytosol] <=> ecgonine-methyl ester [extracellular] | several | - | - | -
Transport of 12 Hydroxy Arachidonic Acid, Endoplasmatic Reticulum, Active Transport | 12-hydroxy-arachidonate [endoplasmic reticulum] + ATP [endoplasmic reticulum] + H2O [endoplasmic reticulum] => ADP [endoplasmic reticulum] + H+ [endoplasmic reticulum] + Pi [endoplasmic reticulum] + 12-hydroxy-arachidonate [cytosol] | several | - | - | 9831619, 5555776, 23104810
Transport of 12 Hydroxy Arachidonic Acid, Extracellular Space, Active Transport | ATP [cytosol] + H2O [cytosol] + 12-hydroxy-arachidonate [cytosol] => ADP [cytosol] + H+ [cytosol] + Pi [cytosol] + 12-hydroxy-arachidonate [extracellular] | several | - | - | 9831619, 5555776, 23104810
Transport of 18 Hydroxy Arachidonic Acid, Endoplasmatic Reticulum, Active Transport | 18-hydroxy-arachidonate [endoplasmic reticulum] + ATP [endoplasmic reticulum] + H2O [endoplasmic reticulum] => ADP [endoplasmic reticulum] + H+ [endoplasmic reticulum] + Pi [endoplasmic reticulum] + 18-hydroxy-arachidonate [cytosol] | several | - | - | 9831619, 5555776, 23104810
Transport of 18 Hydroxy Arachidonic Acid, Extracellular Space, Active Transport | ATP [cytosol] + H2O [cytosol] + 18-hydroxy-arachidonate [cytosol] => ADP [cytosol] + H+ [cytosol] + Pi [cytosol] + 18-hydroxy-arachidonate [extracellular] | several | - | - | 9831619, 5555776, 23104810
Transport of Squalene, Endoplasmatic Reticulum, within Chylomicron | squalene [endoplasmic reticulum] => squalene [cytosol] | several | - | - | 10998465 Closed in the default model.
Transport of Squalene, Extracellular Space, within Chylomicron | squalene [cytosol] => squalene [extracellular] | several | - | - | 10998465
Transport of 5-Guanidino-2-Oxopentanoic Acid, Peroxisomal | 5-guanidino-2-oxopentanoate [peroxisome] <=> 5-guanidino-2-oxopentanoate [cytosol] | several | - | - | -
Transport of 5-Guanidino-2-Oxopentanoic Acid, Extracellular | 5-guanidino-2-oxopentanoate [cytosol] <=> 5-guanidino-2-oxopentanoate [extracellular] | several | - | - | -

Subsystem: Transport reactions